Ubiquinone and other terpenoid-quinone biosynthesis in Streptococcus agalactiae CCUG 37736
Subsystem of AGORA2 Streptococcus agalactiae CCUG 37736, a genome-scale metabolic model of Streptococcus agalactiae CCUG 37736, version 2.01. It holds 20 reactions and 2 genes.

- chorismate -> 4-hydroxybenzoate + Pyruvate in the cytosol. Chorismate pyruvate lyase (EC 4.1.3.40), no gene assigned.
- 4-hydroxybenzoate + all-trans-Octaprenyl diphosphate -> 3-Octaprenyl-4-hydroxybenzoate + Diphosphate in the cytosol. Hydroxybenzoate octaprenyltransferase (EC 2.5.1.39), no gene assigned.
- 3-Octaprenyl-4-hydroxybenzoate + H+ -> 2-Octaprenylphenol + CO2 in the cytosol. Octaprenyl-hydroxybenzoate decarboxylase (EC 4.1.1.-), no gene assigned.
- 2-Octaprenylphenol + 2 ATP + 3 H2O + NAD+ -> 2-Octaprenyl-6-hydroxyphenol + 2 ADP + 3 H+ + NADH + 2 phosphate in the cytosol. 2-Octaprenylphenol hydroxylase (anaerobic), no gene assigned.
- 2-Octaprenyl-6-hydroxyphenol + S-Adenosyl-L-methionine -> 2-Octaprenyl-6-methoxyphenol + S-Adenosyl-L-homocysteine + H+ in the cytosol. 2-octaprenyl-6-hydroxyphenol methylase (EC 2.1.1.222, 2.1.1.64), no gene assigned.
- 2-Octaprenyl-6-methoxyphenol + 2 ATP + 3 H2O + NAD+ -> 2-Octaprenyl-6-methoxy-1,4-benzoquinol + 2 ADP + 3 H+ + NADH + 2 phosphate in the cytosol. 2-octaprenyl-6-methoxyphenol hydroxylase (anaerobic) (EC 1.14.13.-), no gene assigned.
- 2-Octaprenyl-6-methoxy-1,4-benzoquinol + S-Adenosyl-L-methionine -> 2-Octaprenyl-3-methyl-6-methoxy- 1,4-benzoquinol + S-Adenosyl-L-homocysteine + H+ in the cytosol. 2-Octaprenyl-6-methoxy-benzoquinol methylase (EC 2.1.1.201), no gene assigned.
- 2-Octaprenyl-3-methyl-6-methoxy- 1,4-benzoquinol + 2 ATP + 3 H2O + NAD+ -> 2-Octaprenyl-3-methyl-5-hydroxy-6-methoxy-1,4-benzoquinol + 2 ADP + 3 H+ + NADH + 2 phosphate in the cytosol. 2-Octaprenyl-3-methyl-6-methoxy-1,4-benzoquinol hydroxylase (anaerobic) (EC 1.14.13.-), no gene assigned.
- 2-Octaprenyl-3-methyl-5-hydroxy-6-methoxy-1,4-benzoquinol + S-Adenosyl-L-methionine -> S-Adenosyl-L-homocysteine + H+ + Ubiquinol-8 in the cytosol. 3-Dimethylubiquinonol 3-methyltransferase (EC 2.1.1.64), no gene assigned.
- S-Adenosyl-L-homocysteine + H+ + Menaquinone 7 -> 2-Demethylmenaquinone 7 + S-Adenosyl-L-methionine in the cytosol. S-adenosylmethione:2-demthylmenaquinone methyltransferase (menaquinone 7), reversed (EC 2.1.1.163), no gene assigned.
- 2-Demethylmenaquinone 7 + CO2 + NADH + Diphosphate -> 1,4-Dihydroxy-2-naphthoate + all-trans-Heptaprenyl diphosphate + NAD+ in the cytosol. 1,4-dihydroxy-2-naphthoate polyprenyltransferase (EC 2.5.1.74), no gene assigned.
- 1,4-Dihydroxy-2-naphthoate + Phytyl diphosphate <-> CO2 + Demethylphylloquinone + H+ + Diphosphate in the cytosol. 1,4-dihydroxy-2-naphthoate octaprenyltransferase (EC 2.5.1.74), encoded by QOR44_RS08485.
- 1,4-Dihydroxy-2-naphthoate + all-trans-Octaprenyl diphosphate -> 2-Demethylmenaquinone 8 + CO2 + H+ + Diphosphate in the cytosol. 1,4-dihydroxy-2-naphthoate octaprenyltransferase, encoded by 1105258.3.446.peg.
- 2-Demethylmenaquinone 8 + S-Adenosyl-L-methionine -> S-Adenosyl-L-homocysteine + H+ + Menaquinone 8 in the cytosol. S-adenosylmethione:2-demthylmenaquinone methyltransferase (menaquinone 8), no gene assigned.
- 1,4-Dihydroxy-2-naphthoate + H+ + all-trans-Octaprenyl diphosphate -> 2-Demethylmenaquinol 8 + CO2 + Diphosphate in the cytosol. 1,4-dihydroxy-2-naphthoate octaprenyltransferase (EC 2.5.1.74), encoded by QOR44_RS08485.
- 2-Oxoglutarate + H+ + Isochorismate <-> 2-Succinyl-6-hydroxy-2,4-cyclohexadiene-1-carboxylate + CO2 + Pyruvate in the cytosol. 2 succinyl 6 hydroxy 2 4 cyclohexadiene 1 carboxylate synthase (EC 4.2.99.20, 2.2.1.9), no gene assigned.
- 2-Succinyl-6-hydroxy-2,4-cyclohexadiene-1-carboxylate -> H2O + o-Succinylbenzoate in the cytosol. O-succinylbenzoate-CoA synthase (EC 4.2.1.-), no gene assigned.
- ATP + CoA + o-Succinylbenzoate -> AMP + Diphosphate + O-Succinylbenzoyl-CoA in the cytosol. o-succinylbenzoate-CoA ligase (EC 6.2.1.26), no gene assigned.
- O-Succinylbenzoyl-CoA -> CoA + 1,4-Dihydroxy-2-naphthoate in the cytosol. naphthoate synthase (EC 4.1.3.36), no gene assigned.
- chorismate <-> Isochorismate in the cytosol. isochorismate synthase (EC 5.4.99.6), no gene assigned.